160404.0 (lanl/friendlyNets): Reactions with no subsystem
Organism: Anaerotignum lactatifermentans
167 reactions and 169 genes.

1. FACOAL160(ISO) (rxn05250_c0), EC 6.2.1.3
   fa6 + ATP + CoA -> AMP + fa6coa + PPi  (cytosol)
   Genes: SHK86176.1

2. isohexadecanoyl-1-acylglycerol-3-phosphate O-acyltransferase (rxn10219_c0), EC 2.3.1.51
   1-isohexadecanoyl-sn-glycerol 3-phosphate + fa6coa -> CoA + H+ + 1,2-diisohexadecanoyl-sn-glycerol 3-phosphate  (cytosol)
   Genes: SHK32800.1

3. isohexadecanoyl-phosphatidate cytidylyltransferase (rxn10225_c0), EC 2.7.7.41
   1,2-diisohexadecanoyl-sn-glycerol 3-phosphate + CTP -> CDP-1,2-diisohexadecanoylglycerol + PPi + H+  (cytosol)
   Genes: SHK93907.1

4. isohexadecanoyl-CDPdiacylglycerol:sn-glycerol-3-phosphate 3-phosphatidyltransferase (rxn10264_c0), EC 2.7.8.5
   Glycerol-3-phosphate + CDP-1,2-diisohexadecanoylglycerol <-> Diisohexadecanoylphosphatidylglycerophosphate + CMP  (cytosol)
   Genes: SHL00699.1

5. DNA replication (rxn13783_c0)
   -> DNA replication  (cytosol)
   Genes: (SHK80684.1 and SHJ66357.1 and SHL00784.1 and (SHL17314.1 or SHL39836.1) and SHK15770.1 and SHK35665.1 and SHK32506.1 and SHJ66011.1 and SHJ81450.1 and (SHJ89031.1 or SHK65399.1 or SHJ53821.1 or SHK00448.1 or SHL18902.1 or SHK04430.1) and SHL10080.1 and SHJ92332.1 and SHJ65966.1 and SHK32465.1 and SHJ66322.1 and SHL05791.1 and SHJ58895.1 and SHK68826.1) or SHJ79977.1 or SHJ74381.1

6. biomass (bio1)
   0.00719528 Siroheme + 0.00719528 Calomide + 0.00719528 Mn2+ + 0.0544956 L-Tryptophan + 0.00309563 glycerol teichoic acid (n=45), linked, unsubstituted + 0.0251172 Phosphatidylglycerol dioctadecanoyl + 0.00309563 Stearoyllipoteichoic acid (n=24), linked, glucose substituted + 0.0251172 phosphatidylethanolamine dioctadecanoyl + 0.00719528 Heme + 0.0251172 Stearoylcardiolipin (B. subtilis) + 0.00309563 glycerol teichoic acid (n=45), linked, D-ala substituted + 0.00309563 tcam + 0.00719528 Ca2+ + 0.00309563 Stearoyllipoteichoic acid (n=24), linked, D-alanine substituted + 0.00719528 Cl- + 0.00719528 5-Methyltetrahydrofolate + 0.00309563 glycerol teichoic acid (n=45), linked, glucose substituted + 0.00719528 Pyridoxal phosphate + 0.0116907 dGTP + 0.00719528 S-Adenosyl-L-methionine + 0.409331 Glycine + 0.176189 L-Phenylalanine + RNA transcription + Protein biosynthesis + 0.161028 L-Proline + 0.00719528 Tetrahydrofolate + 0.00719528 FAD + 0.0151845 TTP + 0.0424026 GTP + 0.11104 L-Tyrosine + 0.186842 L-Threonine + 0.00309563 Stearoyllipoteichoic acid (n=24), linked, unsubstituted + 0.267561 L-Alanine + 0.00719528 Sulfate + 0.0261242 CTP + 0.261005 L-Glutamine + 41.2914 ATP + 0.00719528 NADP + 0.056954 L-Cysteine + 0.00719528 Fe2+ + 0.00719528 BIOT + 0.193398 L-Arginine + 0.00719528 Putrescine + 0.34746 L-Leucine + 0.00719528 UDP-N-acetylglucosamine + 0.00719528 CoA + 0.00719528 ACP + 0.00719528 Spermidine + 0.00309563 Stearoyllipoteichoic acid (n=24), linked, N-acetyl-D-glucosamine + 0.148326 L-Aspartate + 0.00719528 TPP + 0.00719528 Mg + 0.00309563 Bactoprenyl diphosphate + 0.00719528 NAD + DNA replication + 0.261005 L-Glutamate + 0.00309563 Peptidoglycan polymer (n subunits) + 0.0151845 dATP + 0.00719528 FMN + 0.00719528 K+ + 0.216753 L-Serine + 0.00719528 GSH + 0.00719528 Zn2+ + 0.00719528 Menaquinone 8 + 0.307716 L-Valine + 0.148326 L-Asparagine + 41.257 H+ + 0.0819482 L-Histidine + 0.113498 L-Methionine + 0.0116907 dCTP + 0.00719528 Riboflavin + 0.270429 L-Isoleucine + 0.0282247 UTP + 0.00719528 fe3 + 0.323695 L-Lysine + 0.00719528 10-Formyltetrahydrofolate + 0.00719528 Ubiquinone-8 + 0.00719528 Co2+ + 0.00719528 Cu2+ + 0.00719528 2-Demethylmenaquinone 8 -> 0.00719528 Cobinamide + 0.00719528 apo-ACP + 0.00719528 Dimethylbenzimidazole + Biomass + 41.2498 Phosphate + 41.257 ADP + 0.0123825 Peptidoglycan polymer (n-1 subunits) + 45.354 H2O + 0.184897 PPi  (cytosol)

7. Peptidoglycan subunit synthesis (rxn10199_c0)
   Peptidoglycan polymer (n-1 subunits) + Undecaprenyl-diphospho-N-acetylmuramoyl--N-acetylglucosamine-L-ala-D-glu-meso-2-6-diaminopimeloyl-D-ala-D-ala <-> Bactoprenyl diphosphate + Peptidoglycan polymer (n subunits)  (cytosol)
   Genes: SHK03826.1 or SHK77424.1

8. Teichoic acid (glucose substituted) export (rxn10195_c0), EC 3.6.3.40
   Prenol-45n teichoic acid-glucose substituted + Peptidoglycan polymer (n-1 subunits) -> H+ + Undecaprenylphosphate + glycerol teichoic acid (n=45), linked, glucose substituted  (cytosol)

9. Teichoic acid (unsubstituted) export (rxn10194_c0), EC 3.6.3.40
   Prenol-45n teichoic acid + Peptidoglycan polymer (n-1 subunits) -> H+ + Undecaprenylphosphate + glycerol teichoic acid (n=45), linked, unsubstituted  (cytosol)

10. Teichoic acid (D-alanine substituted) export (rxn10196_c0), EC 3.6.3.40
   Prenol-45n teichoic acid-alanine substituted + Peptidoglycan polymer (n-1 subunits) -> H+ + Undecaprenylphosphate + glycerol teichoic acid (n=45), linked, D-ala substituted  (cytosol)

11. aminopeptidase (rxn12637_c0), EC 3.4.13.18
   gly-asp-L + H2O <-> Glycine + L-Aspartate  (cytosol)
   Genes: SHK36606.1

12. Gly-Phe aminopeptidase (rxn12846_c0), EC 3.4.11.2
   Gly-Phe + H2O <-> L-Phenylalanine + Glycine  (cytosol)
   Genes: SHK36606.1

13. aminopeptidase (rxn12641_c0), EC 3.4.13.18
   L-alanylglycine + H2O <-> L-Alanine + Glycine  (cytosol)
   Genes: SHK36606.1

14. Gly-Try aminopeptidase (rxn12847_c0), EC 3.4.11.2
   Gly-Tyr + H2O <-> Glycine + L-Tyrosine  (cytosol)
   Genes: SHK36606.1

15. aminopeptidase (rxn12646_c0), EC 3.4.13.18
   Gly-Gln + H2O <-> Glycine + L-Glutamine  (cytosol)
   Genes: SHK36606.1

16. Gly-Cys aminopeptidase (rxn12844_c0), EC 3.4.11.2
   Gly-Cys + H2O <-> Glycine + L-Cysteine  (cytosol)
   Genes: SHK36606.1

17. methionyl aminopeptidase (rxn12634_c0)
   gly-glu-L + H2O <-> L-Glutamate + Glycine  (cytosol)
   Genes: SHK36606.1

18. 10-Formyltetrahydrofolate:L-glutamate ligase (ADP-forming) (rxn01210_c0), EC 6.3.2.12, 6.3.2.17
   10-Formyltetrahydrofolate + ATP + L-Glutamate -> 10-Formyl-THF-L-glutamate + ADP + Phosphate + H+  (cytosol)
   Genes: SHK83518.1 and SHK83518.1

19. methionyl aminopeptidase (rxn12640_c0)
   ala-L-glu-L + H2O <-> L-Glutamate + L-Alanine  (cytosol)
   Genes: SHK36606.1

20. methionyl aminopeptidase (rxn12644_c0)
   ala-L-Thr-L + H2O <-> L-Threonine + L-Alanine  (cytosol)
   Genes: SHK36606.1

21. aminopeptidase (rxn12639_c0), EC 3.4.13.18
   Ala-Gln + H2O <-> L-Alanine + L-Glutamine  (cytosol)
   Genes: SHK36606.1

22. aminopeptidase (rxn12633_c0), EC 3.4.13.18
   ala-L-asp-L + H2O <-> L-Alanine + L-Aspartate  (cytosol)
   Genes: SHK36606.1

23. aminopeptidase (rxn12642_c0), EC 3.4.13.18
   Ala-His + H2O <-> L-Alanine + L-Histidine  (cytosol)
   Genes: SHK36606.1

24. methionyl aminopeptidase (rxn12636_c0)
   met-L-ala-L + H2O + H+ <-> L-Alanine + L-Methionine  (cytosol)
   Genes: SHK36606.1

25. aminopeptidase (rxn12635_c0), EC 3.4.13.18
   Gly-Met + H2O <-> Glycine + L-Methionine  (cytosol)
   Genes: SHK36606.1

26. Gly-Leu aminopeptidase (rxn12845_c0), EC 3.4.11.2
   Gly-Leu + H2O <-> Glycine + L-Leucine  (cytosol)
   Genes: SHK36606.1

27. methionyl aminopeptidase (rxn12645_c0)
   gly-asn-L + H2O <-> Glycine + L-Asparagine  (cytosol)
   Genes: SHK36606.1

28. 1-tetradecanoyl-sn-glycerol 3-phosphate O-acyltransferase (n-C14:0) (rxn08084_c0), EC 2.3.1.51
   Myristoyl-ACP + 1-tetradecanoyl-sn-glycerol 3-phosphate + H+ -> ACP + 1,2-ditetradecanoyl-sn-glycerol 3-phosphate  (cytosol)
   Genes: SHK32800.1

29. CDP-diacylglycerol synthetase (n-C14:0) (rxn08307_c0), EC 2.7.7.41
   CTP + 1,2-ditetradecanoyl-sn-glycerol 3-phosphate -> PPi + H+ + CDP-1,2-ditetradecanoylglycerol  (cytosol)
   Genes: SHK93907.1

30. Phosphatidylglycerol synthase (n-C14:0) (rxn09109_c0), EC 2.7.8.5
   CDP-1,2-ditetradecanoylglycerol + Glycerol-3-phosphate <-> Phosphatidylglycerophosphate ditetradecanoyl + CMP  (cytosol)
   Genes: SHL00699.1

31. 12-methyl-3-hydroxy-tetra-decanoyl-ACP hydro-lyase (rxn05377_c0), EC 4.2.1.0
   12-methyl-3-hydroxy-tetra-decanoyl-ACP <-> 12-methyl-trans-tetra-dec-2-enoyl-ACP + H2O  (cytosol)
   Genes: SHK23418.1

32. Lactose galactohydrolase (rxn00816_c0), EC 3.2.1.108, 3.2.1.23
   LACT + H2O <-> D-Glucose + Galactose  (cytosol)
   Genes: SHJ57659.1

33. Amylomaltase (maltohexaose) (rxn08129_c0), EC 2.4.1.25
   Maltose + Maltohexaose <-> Maltoheptaose + D-Glucose  (cytosol)
   Genes: SHL03465.1

34. O3-acetyl-L-serine:thiosulfate 2-amino-2-carboxyethyltransferase (reducing, L-cysteine-forming) (rxn05733_c0), EC 2.5.1.47, 2.5.1.49
   H2S2O3 + O-Acetyl-L-serine + trdrd -> Acetate + Sulfite + H+ + L-Cysteine + trdox  (cytosol)
   Genes: SHK36562.1

35. NADH dehydrogenase (menaquinone-8 & 0 protons) (rxn08971_c0), EC 1.6.5.3
   Menaquinone 8 + NADH + H+ -> Menaquinol 8 + NAD  (cytosol)
   Genes: SHJ55198.1

36. 7-methyl-3-hydroxy-octanoyl-ACP hydro-lyase (rxn05390_c0), EC 4.2.1.0
   7-methyl-3-hydroxy-octanoyl-ACP <-> 7-methyl-trans-oct-2-enoyl-ACP + H2O  (cytosol)
   Genes: SHK23418.1

37. NAD kinase (dTTP) (rxn10060_c0), EC 2.7.1.23
   TTP + NAD -> dTDP + NADP + H+  (cytosol)
   Genes: SHJ74970.1

38. palmitoyl-lipoteichoic acid synthesis (n=24), linked, N-acetylglucosamine substituted (rxn10307_c0), EC 2.7.8.-
   Palmitoyllipoteichoic acid (n=24), linked, unsubstituted + 24 UDP-N-acetylglucosamine <-> Palmitoyllipoteichoic acid (n=24), linked, N-acetyl-D-glucosamine + 24 UDP  (cytosol)
   Genes: SHJ56274.1

39. methionyl aminopeptidase (rxn12638_c0)
   gly-pro-L + H2O -> Glycine + L-Proline  (cytosol)
   Genes: SHK36606.1

40. FACOAL150(anteiso) (rxn05248_c0), EC 6.2.1.3
   fa4 + ATP + CoA -> fa4coa + PPi + AMP  (cytosol)
   Genes: SHK86176.1

41. anteisopentadecanoyl-1-acylglycerol-3-phosphate O-acyltransferase (rxn10218_c0), EC 2.3.1.51
   1-anteisopentadecanoyl-sn-glycerol 3-phosphate + fa4coa -> CoA + H+ + 1,2-dianteisopentadecanoyl-sn-glycerol 3-phosphate  (cytosol)
   Genes: SHK32800.1

42. anteisopentadecanoyl-phosphatidate cytidylyltransferase (rxn10224_c0), EC 2.7.7.41
   1,2-dianteisopentadecanoyl-sn-glycerol 3-phosphate + CTP -> PPi + H+ + CDP-1,2-dianteisopentadecanoylglycerol  (cytosol)
   Genes: SHK93907.1

43. anteisopentadecanoyl-CDPdiacylglycerol:sn-glycerol-3-phosphate 3-phosphatidyltransferase (rxn10263_c0), EC 2.7.8.5
   CDP-1,2-dianteisopentadecanoylglycerol + Glycerol-3-phosphate <-> Dianteisopentadecanoylphosphatidylglycerophosphate + CMP  (cytosol)
   Genes: SHL00699.1

44. 1-tetradecanoyl-sn-glycerol 3-phosphate O-acyltransferase (n-C12:0) (rxn08083_c0), EC 2.3.1.51
   Dodecanoyl-ACP + 1-dodecanoyl-sn-glycerol 3-phosphate + H+ -> 1,2-didodecanoyl-sn-glycerol 3-phosphate + ACP  (cytosol)
   Genes: SHK32800.1

45. CDP-diacylglycerol synthetase (n-C12:0) (rxn08306_c0), EC 2.7.7.41
   CTP + 1,2-didodecanoyl-sn-glycerol 3-phosphate -> CDP-1,2-didodecanoylglycerol + PPi + H+  (cytosol)
   Genes: SHK93907.1

46. Phosphatidylglycerol synthase (n-C12:0) (rxn09108_c0), EC 2.7.8.5
   Glycerol-3-phosphate + CDP-1,2-didodecanoylglycerol <-> Phosphatidylglycerophosphate didodecanoyl + CMP  (cytosol)
   Genes: SHL00699.1

47. lactate oxidation (rxn08792_c0), EC 1.1.2.3
   L-Lactate + Ubiquinone-8 -> Ubiquinol-8 + Pyruvate  (cytosol)
   Genes: SHK59517.1 or SHK50592.1 or SHK68207.1

48. UTP:pyruvate 2-O-phosphotransferase (rxn00460_c0), EC 2.7.1.40
   UTP + Pyruvate -> UDP + Phosphoenolpyruvate + H+  (cytosol)
   Genes: SHK15884.1

49. pyruvate ferredoxin oxidoreductase (rxn05938_c0), EC 1.2.7.1
   Reducedferredoxin + CO2 + Acetyl-CoA + H+ <-> Oxidizedferredoxin + CoA + Pyruvate  (cytosol)
   Genes: SHK20686.1 or SHJ87819.1

50. CTP:pyruvate 2-O-phosphotransferase (rxn00411_c0), EC 2.7.1.40
   Pyruvate + CTP -> Phosphoenolpyruvate + H+ + CDP  (cytosol)
   Genes: SHK15884.1

51. 3-(indol-3-yl)pyruvate:ferredoxin oxidoreductase (decarboxylating,CoA-indole-acetylating) (rxn07193_c0), EC 1.2.7.8
   Indolepyruvate + CoA + Oxidizedferredoxin <-> S-2-(Indol-3-yl)acetyl-CoA + CO2 + Reducedferredoxin  (cytosol)
   Genes: SHK45238.1 or SHK45362.1 or SHK45195.1 or SHK45321.1

52. anteisopentadecanoyl-lipoteichoic acid synthesis (n=24), linked, N-acetylglucosamine substituted (rxn10314_c0), EC 2.7.8.-
   Anteisopentadecanoyllipoteichoic acid (n=24), linked, unsubstituted + 24 UDP-N-acetylglucosamine <-> Anteisopentadecanoyllipoteichoic acid (n=24), linked, N-acetyl-D-glucosamine + 24 UDP  (cytosol)
   Genes: SHJ56274.1

53. stearoyl-1-acylglycerol-3-phosphate O-acyltransferase (rxn10213_c0), EC 2.3.1.51
   strcoa + 1-octadecanoyl-sn-glycerol 3-phosphate + H+ -> 1,2-dioctadecanoyl-sn-glycerol 3-phosphate + CoA  (cytosol)
   Genes: SHK32800.1

54. CDP-diacylglycerol synthetase (n-C18:0) (rxn08311_c0), EC 2.7.7.41
   CTP + 1,2-dioctadecanoyl-sn-glycerol 3-phosphate -> CDP-1,2-dioctadecanoylglycerol + PPi + H+  (cytosol)
   Genes: SHK93907.1

55. Phosphatidylglycerol synthase (n-C18:0) (rxn09113_c0), EC 2.7.8.5
   Glycerol-3-phosphate + CDP-1,2-dioctadecanoylglycerol <-> Phosphatidylglycerophosphate dioctadecanoyl + CMP  (cytosol)
   Genes: SHL00699.1

56. phosphatidylglycerol phosphate phosphatase (n-C18:0) (rxn09106_c0), EC 3.1.3.27
   H2O + Phosphatidylglycerophosphate dioctadecanoyl -> Phosphate + H+ + Phosphatidylglycerol dioctadecanoyl  (cytosol)

57. stearoyl-cardiolipin synthase (rxn10336_c0)
   2 Phosphatidylglycerol dioctadecanoyl -> Glycerol + Stearoylcardiolipin (B. subtilis)  (cytosol)

58. Phosphatidylserine syntase (n-C18:0) (rxn09210_c0), EC 2.7.8.8
   L-Serine + CDP-1,2-dioctadecanoylglycerol -> CMP + 2 H+ + phosphatidylserine dioctadecanoyl  (cytosol)

59. Phosphatidylserine decarboxylase (n-C18:0) (rxn09202_c0), EC 4.1.1.65
   phosphatidylserine dioctadecanoyl + 2 H+ -> CO2 + phosphatidylethanolamine dioctadecanoyl  (cytosol)

60. Undecaprenyl-diphospho-N-acetylmuramoyl-(N-acetylglucosamine)- (rxn03406_c0), EC 6.3.1.2
   Undecaprenyl-diphospho-N-acetylmuramoyl-(N-acetylglucosamine)-L-alanyl-D-glutamyl-L-lysyl-D-alanyl-D-alanine + ATP + NH3 -> Undecaprenyl-diphospho-N-acetylmuramoyl-(N-acetylglucosamine)-L-alanyl-D-glutaminyl-L-lysyl-D-alanyl-D-alanine + ADP + Phosphate + H+  (cytosol)
   Genes: SHK50256.1

61. guanylate kinase (GMP:dATP) (rxn09562_c0)
   H+ + dATP + GMP <-> GDP + dADP  (cytosol)
   Genes: SHL10162.1

62. 6-methyl-3-hydroxy-octanoyl-ACP hydro-lyase (rxn05365_c0), EC 4.2.1.0
   6-methyl-3-hydroxy-octanoyl-ACP <-> 6-methyl-trans-oct-2-enoyl-ACP + H2O  (cytosol)
   Genes: SHK23418.1

63. RNA transcription (rxn13784_c0)
   -> RNA transcription  (cytosol)
   Genes: (SHK54286.1 or SHK54242.1) and SHJ66435.1 and SHL24025.1 and SHJ80014.1 and SHJ58395.1 and SHK58341.1 and (SHK54286.1 or SHK54242.1) and SHK24489.1 and SHJ58446.1

64. 1-hexadecanoyl-sn-glycerol 3-phosphate O-acyltransferase (n-C16:0) (rxn08086_c0), EC 2.3.1.51
   Palmitoyl-ACP + 1-hexadecanoyl-sn-glycerol 3-phosphate + H+ -> 1,2-dihexadecanoyl-sn-glycerol 3-phosphate + ACP  (cytosol)
   Genes: SHK32800.1

65. CDP-diacylglycerol synthetase (n-C16:0) (rxn08309_c0), EC 2.7.7.41
   CTP + 1,2-dihexadecanoyl-sn-glycerol 3-phosphate -> PPi + H+ + CDP-1,2-dihexadecanoylglycerol  (cytosol)
   Genes: SHK93907.1

66. Phosphatidylglycerol synthase (n-C16:0) (rxn09111_c0), EC 2.7.8.5
   CDP-1,2-dihexadecanoylglycerol + Glycerol-3-phosphate <-> Phosphatidylglycerophosphate dihexadecanoyl + CMP  (cytosol)
   Genes: SHL00699.1

67. murein D,D-carboxypeptidase (murein5p4p) (periplasm) (rxn08893_c0), EC 3.4.16.4
   two linked disacharide pentapeptide and tetrapeptide murein units (uncrosslinked, middle of chain) + H2O <-> D-Alanine + two linked disacharide tetrapeptide murein units (uncrosslinked, middle of chain)  (cytosol)
   Genes: SHJ92527.1 or SHJ72940.1 or SHK32599.1 or SHK31216.1

68. UDP-N-acetylmuramoyl-L-alanyl-D-gamma-glutamyl-meso-2,6-diaminopimelate-D-alanine L,D-carboxypeptidase (rxn09359_c0)
   UDP-N-acetylmuramoyl-L-alanyl-D-gamma-glutamyl-meso-2,6-diaminopimelate-D-alanine + H2O <-> UDP-N-acetylmuramoyl-L-alanyl-D-gamma-glutamyl-meso-2-6-diaminopimelate + D-Alanine  (cytosol)
   Genes: SHL58720.1

69. murein D,D-carboxypeptidase (murein5px4p) (periplasm) (rxn08890_c0), EC 3.4.16.4
   two disacharide linked murein units, pentapeptide crosslinked tetrapeptide (A2pm->D-ala) (middle of chain) + H2O <-> D-Alanine + two disacharide linked murein units, tetrapeptide corsslinked tetrapeptide (A2pm->D-ala) (middle of chain)  (cytosol)
   Genes: SHJ92527.1 or SHJ72940.1 or SHK32599.1 or SHK31216.1

70. D-alanine-poly(phosphoribitol) ligase (rxn10191_c0), EC 6.1.1.13
   45 ATP + 45 D-Alanine + Prenol-45n teichoic acid -> Prenol-45n teichoic acid-alanine substituted + 45 PPi + 45 AMP + 90 H+  (cytosol)

71. stearoyl-lipoteichoic acid synthesis (n=24), unlinked, D-alanine substituted (rxn10318_c0)
   24 ATP + 24 D-Alanine + Stearoyllipoteichoic acid (n=24), linked, unsubstituted -> 24 PPi + 24 AMP + 48 H+ + Stearoyllipoteichoic acid (n=24), linked, D-alanine substituted  (cytosol)

72. murein D,D-endopeptidase (murein4px4p) (periplasm) (rxn08895_c0)
   two disacharide linked murein units, tetrapeptide corsslinked tetrapeptide (A2pm->D-ala) (middle of chain) + H2O <-> two linked disacharide tetrapeptide murein units (uncrosslinked, middle of chain)  (cytosol)
   Genes: SHJ92527.1 or SHJ72940.1 or SHK32599.1 or SHK31216.1

73. 3-hydroxyacyl-[acyl-carrier-protein] dehydratase (n-C18:1) (rxn07980_c0), EC 4.2.1.61
   (R)-3-hydroxy-cis-vacc-11-enoyl-[acyl-carrier protein] <-> trans-3-cis-11-vacceoyl-[acyl-carrier protein] + H2O  (cytosol)
   Genes: SHK23418.1

74. aldehyde dehydrogenase (aminoacetaldehyde, NAD) (rxn05735_c0)
   Aminoacetaldehyde + H2O + NAD -> NADH + Glycine + 2 H+  (cytosol)
   Genes: SHL54777.1

75. Acetyl-CoA:maltose O-acetyltransferase (rxn01133_c0), EC 2.3.1.79
   Acetyl-CoA + Maltose -> Acetyl-maltose + CoA  (cytosol)
   Genes: SHK62581.1

76. aminopeptidase (rxn12643_c0), EC 3.4.13.18
   Ala-Leu + H2O -> L-Alanine + L-Leucine  (cytosol)
   Genes: SHK36606.1

77. FACOAL170(anteiso) (rxn05251_c0), EC 6.2.1.3
   fa12 + ATP + CoA -> fa12coa + PPi + AMP  (cytosol)
   Genes: SHK86176.1

78. anteisoheptadecanoyl-1-acylglycerol-3-phosphate O-acyltransferase (rxn10215_c0), EC 2.3.1.51
   1-anteisoheptadecanoyl-sn-glycerol 3-phosphate + fa12coa -> 1,2-dianteisoheptadecanoyl-sn-glycerol 3-phosphate + CoA + H+  (cytosol)
   Genes: SHK32800.1

79. anteisoheptadecanoyl-phosphatidate cytidylyltransferase (rxn10221_c0), EC 2.7.7.41
   CTP + 1,2-dianteisoheptadecanoyl-sn-glycerol 3-phosphate -> CDP-1,2-dianteisoheptadecanoylglycerol + PPi + H+  (cytosol)
   Genes: SHK93907.1

80. anteisoheptadecanoyl-CDPdiacylglycerol:sn-glycerol-3-phosphate 3-phosphatidyltransferase (rxn10260_c0), EC 2.7.8.5
   Glycerol-3-phosphate + CDP-1,2-dianteisoheptadecanoylglycerol <-> Dianteisoheptadecanoylphosphatidylglycerophosphate + CMP  (cytosol)
   Genes: SHL00699.1

81. Protein biosynthesis (rxn13782_c0)
   -> Protein biosynthesis  (cytosol)
   Genes: SHK54862.1 or SHJ56049.1 or SHL27126.1 or (SHK18569.1 and (SHK09343.1 or SHJ87906.1) and SHK27538.1 and SHL17351.1 and SHK11966.1 and SHK54899.1 and SHK59315.1 and SHL07133.1 and SHK58717.1 and SHK58804.1 and SHK80731.1 and SHK26497.1 and SHK58928.1 and SHJ73528.1 and SHJ73645.1 and SHK58465.1 and SHK57968.1 and SHK12404.1 and SHK59170.1 and SHL17925.1 and SHJ73563.1 and SHK59276.1 and SHK59444.1 and SHK58005.1 and SHK59413.1 and SHK12573.1 and SHK11750.1 and SHJ67305.1 and SHK59058.1 and SHL20416.1 and SHJ73816.1 and SHK59346.1 and SHK58965.1 and SHK20025.1 and SHK58672.1 and SHK38769.1 and SHK59377.1 and SHK82807.1 and SHJ79369.1 and SHK59208.1 and SHK48142.1 and SHL38016.1 and SHK59097.1 and SHL47125.1 and SHL27076.1 and SHK58843.1 and SHJ64230.1 and SHK58891.1 and SHL17276.1 and SHK54172.1 and SHL19604.1 and SHK24149.1 and SHK58759.1 and SHK58304.1 and SHK58380.1 and SHJ80449.1 and SHJ82109.1 and SHK54208.1 and SHL19573.1 and SHK58414.1 and SHK59241.1 and SHJ67614.1 and SHK59131.1 and SHL07206.1 and SHK59021.1)

82. polyphosphate kinase (rxn09176_c0), EC 2.7.4.1
   ATP + Phosphate <-> ADP + PPi  (cytosol)
   Genes: SHJ55651.1

83. aldehyde dehydrogenase (glyoxylate, NAD) (rxn05734_c0)
   Glyoxalate + H2O + NAD <-> Oxalate + NADH + 2 H+  (cytosol)
   Genes: SHL54777.1

84. D-Mannitol-1-phosphate:NAD+ 5-oxidoreductase (rxn00546_c0), EC 1.1.1.17
   NAD + D-mannitol-1-phosphate <-> NADH + H+ + D-fructose-6-phosphate  (cytosol)
   Genes: SHK81366.1

85. D-glucose-6-phosphate aldose-ketose-isomerase (rxn00558_c0), EC 5.3.1.9
   D-glucose-6-phosphate <-> D-fructose-6-phosphate  (cytosol)
   Genes: SHJ58543.1

86. 1-tetradec-7-enoyl-sn-glycerol 3-phosphate O-acyltransferase (n-C14:1) (rxn08085_c0), EC 2.3.1.51
   Tetradecenoyl-ACP + 1-tetradec-7-enoyl-sn-glycerol 3-phosphate + H+ -> ACP + 1,2-ditetradec-7-enoyl-sn-glycerol 3-phosphate  (cytosol)
   Genes: SHK32800.1

87. CDP-diacylglycerol synthetase (n-C14:1) (rxn08308_c0), EC 2.7.7.41
   1,2-ditetradec-7-enoyl-sn-glycerol 3-phosphate + CTP -> CDP-1,2-ditetradec-7-enoylglycerol + PPi + H+  (cytosol)
   Genes: SHK93907.1

88. Phosphatidylglycerol synthase (n-C14:1) (rxn09110_c0), EC 2.7.8.5
   Glycerol-3-phosphate + CDP-1,2-ditetradec-7-enoylglycerol <-> Phosphatidylglycerophosphate ditetradec-7-enoyl + CMP  (cytosol)
   Genes: SHL00699.1

89. N-Acetyl-D-glucosamine(anhydrous)N-Acetylmuramyl-tripeptide amidase (rxn08073_c0)
   N-Acetyl-D-glucosamine(anhydrous)N-Acetylmuramyl-tripeptide + H2O <-> L-alanine-D-glutamate-meso-2,6-diaminoheptanedioate + N-Acetyl-D-glucosamine(anhydrous)N-Acetylmuramic acid  (cytosol)
   Genes: SHJ80318.1 or SHL42500.1 or SHJ80709.1 or SHK06448.1 or SHK23178.1

90. anhydrous-N-Acetylmuramyl-tripeptide amidase (rxn08123_c0)
   1,6-anhydrous-N-Acetylmuramyl-tripeptide + H2O <-> 1,6-anhydrous-N-Acetylmuramate + L-alanine-D-glutamate-meso-2,6-diaminoheptanedioate  (cytosol)
   Genes: SHJ80318.1 or SHL42500.1 or SHJ80709.1 or SHK06448.1 or SHK23178.1

91. anhydrous-N-Acetylmuramyl-tetrapeptide amidase (rxn08124_c0)
   1,6-anhydrous-N-Acetylmuramyl-tetrapeptide + H2O <-> L-alanine-D-glutamate-meso-2,6-diaminoheptanedioate-D-alanine + 1,6-anhydrous-N-Acetylmuramate  (cytosol)
   Genes: SHJ80318.1 or SHL42500.1 or SHJ80709.1 or SHK06448.1 or SHK23178.1

92. N-Acetyl-D-glucosamine(anhydrous)N-Acetylmuramyl-tetrapeptide amidase (rxn08076_c0)
   N-Acetyl-D-glucosamine(anhydrous)N-Acetylmuramyl-tetrapeptide + H2O <-> L-alanine-D-glutamate-meso-2,6-diaminoheptanedioate-D-alanine + N-Acetyl-D-glucosamine(anhydrous)N-Acetylmuramic acid  (cytosol)
   Genes: SHJ80318.1 or SHL42500.1 or SHJ80709.1 or SHK06448.1 or SHK23178.1

93. fatty-acid--CoA ligase (hexadecenoate), peroxisomal (rxn09450_c0)
   hexadecenoate + ATP + CoA -> Hexadecenoyl-CoA + PPi + AMP  (cytosol)
   Genes: SHK86176.1

94. 1-Deoxy-D-xylulose kinase (rxn08380_c0), EC 2.7.1.-
   1-Deoxy-D-xylulose + ATP -> ADP + H+ + 1-deoxy-D-xylulose5-phosphate  (cytosol)
   Genes: SHK82038.1 or SHK81925.1

95. 1-octadec-7-enoyl-sn-glycerol 3-phosphate O-acyltransferase (n-C18:1) (rxn08089_c0), EC 2.3.1.51
   Octadecenoyl-ACP + 1-octadec-11-enoyl-sn-glycerol 3-phosphate + H+ -> 1,2-dioctadec-11-enoyl-sn-glycerol 3-phosphate + ACP  (cytosol)
   Genes: SHK32800.1

96. CDP-diacylglycerol synthetase (n-C18:1) (rxn08312_c0), EC 2.7.7.41
   CTP + 1,2-dioctadec-11-enoyl-sn-glycerol 3-phosphate -> PPi + H+ + CDP-1,2-dioctadec-11-enoylglycerol  (cytosol)
   Genes: SHK93907.1

97. Phosphatidylglycerol synthase (n-C18:1) (rxn09114_c0), EC 2.7.8.5
   CDP-1,2-dioctadec-11-enoylglycerol + Glycerol-3-phosphate <-> Phosphatidylglycerophosphate dioctadec-11-enoyl + CMP  (cytosol)
   Genes: SHL00699.1

98. 13-methyl-3-hydroxy-tetra-decanoyl-ACP hydro-lyase (rxn05402_c0), EC 4.2.1.0
   13-methyl-3-hydroxy-tetra-decanoyl-ACP <-> 13-methyl-trans-tetra-dec-2-enoyl-ACP + H2O  (cytosol)
   Genes: SHK23418.1

99. 3-hydroxyacyl-[acyl-carrier-protein] dehydratase (n-C18:0) (rxn07979_c0), EC 4.2.1.61
   R-3-Hydroxyoctadecanoyl-acyl-carrierprotein- <-> trans-octadec-2-enoyl-[acyl-carrier protein] + H2O  (cytosol)
   Genes: SHK23418.1

100. 3-Oxooctodecanoyl-ACP:malonyl-[acyl-carrier-protein] C-acyltransferase (decarboxylating) (rxn05460_c0), EC 2.3.1.0
   hexadecanoyl-acp + Malonyl-acyl-carrierprotein- -> CO2 + ACP + 3-Oxooctodecanoyl-ACP  (cytosol)
   Genes: SHK23501.1

101. 3-Hydroxyoctodecanoyl-ACP:NADP+ oxidoreductase (rxn05461_c0), EC 1.1.1.0
   3-Oxooctodecanoyl-ACP + NADPH + H+ <-> 3-Hydroxyoctodecanoyl-ACP + NADP  (cytosol)
   Genes: SHK23538.1

102. trans-Octodec-2-enoyl-ACP hydro-lyase (rxn05462_c0), EC 4.2.1.0
   3-Hydroxyoctodecanoyl-ACP <-> trans-Octodec-2-enoyl-ACP + H2O  (cytosol)
   Genes: SHK23418.1

103. isopentadecanoyl-lipoteichoic acid synthesis (n=24), linked, N-acetylglucosamine substituted (rxn10313_c0), EC 2.7.8.-
   Isopentadecanoyllipoteichoic acid (n=24), linked, unsubstituted + 24 UDP-N-acetylglucosamine <-> Isopentadecanoyllipoteichoic acid (n=24), linked, N-acetyl-D-glucosamine + 24 UDP  (cytosol)
   Genes: SHJ56274.1

104. L-Lactate dehydrogenase (menaquinone) (rxn08793_c0), EC 1.1.2.3
   L-Lactate + Menaquinone 8 -> Pyruvate + Menaquinol 8  (cytosol)
   Genes: SHK59517.1 or SHK50592.1 or SHK68207.1

105. 9-methyl-3-hydroxy-decanoyl-ACP hydro-lyase (rxn05394_c0), EC 4.2.1.0
   9-methyl-3-hydroxy-decanoyl-ACP <-> 9-methyl-trans-dec-2-enoyl-ACP + H2O  (cytosol)
   Genes: SHK23418.1

106. FACOAL140(ISO) (rxn05247_c0), EC 6.2.1.3
   fa1 + ATP + CoA -> PPi + AMP + fa1coa  (cytosol)
   Genes: SHK86176.1

107. isotetradecanoyl-1-acylglycerol-3-phosphate O-acyltransferase (rxn10216_c0), EC 2.3.1.51
   fa1coa + 1-isotetradecanoyl-sn-glycerol 3-phosphate -> CoA + H+ + 1,2-diisotetradecanoyl-sn-glycerol 3-phosphate  (cytosol)
   Genes: SHK32800.1

108. isotetradecanoyl-phosphatidate cytidylyltransferase (rxn10222_c0), EC 2.7.7.41
   1,2-diisotetradecanoyl-sn-glycerol 3-phosphate + CTP -> CDP-1,2-diisotetradecanoylglycerol + PPi + H+  (cytosol)
   Genes: SHK93907.1

109. isotetradecanoyl-CDPdiacylglycerol:sn-glycerol-3-phosphate 3-phosphatidyltransferase (rxn10261_c0), EC 2.7.8.5
   Glycerol-3-phosphate + CDP-1,2-diisotetradecanoylglycerol <-> Diisotetradecanoylphosphatidylglycerophosphate + CMP  (cytosol)
   Genes: SHL00699.1

110. 1-octadecanoyl-sn-glycerol 3-phosphate O-acyltransferase (n-C18:0) (rxn08088_c0), EC 2.3.1.51
   Octadecanoyl-ACP + 2 H+ + 1-octadecanoyl-sn-glycerol 3-phosphate -> ACP + 1,2-dioctadecanoyl-sn-glycerol 3-phosphate  (cytosol)
   Genes: SHK32800.1

111. 1-hexadec-7-enoyl-sn-glycerol 3-phosphate O-acyltransferase (n-C16:1) (rxn08087_c0), EC 2.3.1.51
   Hexadecenoyl-ACP + 1-hexadec-9-enoyl-sn-glycerol 3-phosphate + H+ -> ACP + 1,2-dihexadec-9-enoyl-sn-glycerol 3-phosphate  (cytosol)
   Genes: SHK32800.1

112. CDP-diacylglycerol synthetase (n-C16:1) (rxn08310_c0), EC 2.7.7.41
   1,2-dihexadec-9-enoyl-sn-glycerol 3-phosphate + CTP -> CDP-1,2-dihexadec-9-enoylglycerol + PPi + H+  (cytosol)
   Genes: SHK93907.1

113. Phosphatidylglycerol synthase (n-C16:1) (rxn09112_c0), EC 2.7.8.5
   Glycerol-3-phosphate + CDP-1,2-dihexadec-9-enoylglycerol <-> Phosphatidylglycerophosphate dihexadec-9-enoyl + CMP  (cytosol)
   Genes: SHL00699.1

114. PPTT (rxn03892_c0), EC 2.5.1.-, 2.5.1.33
   Isopentenyldiphosphate + pendp -> PPi + H+ + all-trans-Hexaprenyl diphosphate  (cytosol)
   Genes: SHK10519.1

115. trans-hexaprenyltranstransferase (rxn03891_c0), EC 2.5.1.-, 2.5.1.30
   Isopentenyldiphosphate + all-trans-Hexaprenyl diphosphate -> all-trans-Heptaprenyl diphosphate + PPi + H+  (cytosol)
   Genes: SHK10519.1

116. rxn12008 (rxn12008_c0), EC 2.5.1.-
   Isopentenyldiphosphate + all-trans-Heptaprenyl diphosphate -> Farnesylfarnesylgeraniol + PPi + H+  (cytosol)

117. Glycerone phosphate phosphohydrolase (alkaline optimum) (rxn00743_c0), EC 3.1.3.1, 3.1.3.2
   H2O + Glycerone-phosphate -> Phosphate + Glycerone  (cytosol)
   Genes: SHK05848.1

118. FACOAL170(ISO) (rxn05252_c0), EC 6.2.1.3
   fa11 + ATP + CoA -> PPi + AMP + fa11coa  (cytosol)
   Genes: SHK86176.1

119. isoheptadecanoyl-1-acylglycerol-3-phosphate O-acyltransferase (rxn10214_c0), EC 2.3.1.51
   fa11coa + 1-isoheptadecanoyl-sn-glycerol 3-phosphate -> 1,2-diisoheptadecanoyl-sn-glycerol 3-phosphate + CoA + H+  (cytosol)
   Genes: SHK32800.1

120. isoheptadecanoyl-phosphatidate cytidylyltransferase (rxn10220_c0), EC 2.7.7.41
   CTP + 1,2-diisoheptadecanoyl-sn-glycerol 3-phosphate -> PPi + H+ + CDP-1,2-diisoheptadecanoylglycerol  (cytosol)
   Genes: SHK93907.1

121. isoheptadecanoyl-CDPdiacylglycerol:sn-glycerol-3-phosphate 3-phosphatidyltransferase (rxn10259_c0), EC 2.7.8.5
   CDP-1,2-diisoheptadecanoylglycerol + Glycerol-3-phosphate <-> Diisoheptadecanoylphosphatidylglycerophosphate + CMP  (cytosol)
   Genes: SHL00699.1

122. FACOAL150(ISO) (rxn05249_c0), EC 6.2.1.3
   fa3 + ATP + CoA -> PPi + AMP + fa3coa  (cytosol)
   Genes: SHK86176.1

123. isopentadecanoyl-1-acylglycerol-3-phosphate O-acyltransferase (rxn10217_c0), EC 2.3.1.51
   fa3coa + 1-isopentadecanoyl-sn-glycerol 3-phosphate -> 1,2-diisopentadecanoyl-sn-glycerol 3-phosphate + CoA + H+  (cytosol)
   Genes: SHK32800.1

124. isopentadecanoyl-phosphatidate cytidylyltransferase (rxn10223_c0), EC 2.7.7.41
   CTP + 1,2-diisopentadecanoyl-sn-glycerol 3-phosphate -> PPi + H+ + CDP-1,2-diisopentadecanoylglycerol  (cytosol)
   Genes: SHK93907.1

125. isopentadecanoyl-CDPdiacylglycerol:sn-glycerol-3-phosphate 3-phosphatidyltransferase (rxn10262_c0), EC 2.7.8.5
   Glycerol-3-phosphate + CDP-1,2-diisopentadecanoylglycerol <-> Diisopentadecanoylphosphatidylglycerophosphate + CMP  (cytosol)
   Genes: SHL00699.1

126. isohexadecanoyl-lipoteichoic acid synthesis (n=24), linked, N-acetylglucosamine substituted (rxn10315_c0), EC 2.7.8.-
   Isohexadecanoyllipoteichoic acid (n=24), linked, unsubstituted + 24 UDP-N-acetylglucosamine <-> Isohexadecanoyllipoteichoic acid (n=24), linked, N-acetyl-D-glucosamine + 24 UDP  (cytosol)
   Genes: SHJ56274.1

127. murein D,D-endopeptidase (murein4px4px4p) (periplasm) (rxn08898_c0)
   three disacharide linked murein units (tetrapeptide crosslinked tetrapeptide (A2pm->D-ala) & tetrapeptide corsslinked tetrapeptide (A2pm->D-ala)) (middle of chain) + H2O <-> three disacharide linked murein units (tetrapeptide crosslinked tetrapeptide (A2pm->D-ala), one uncrosslinked tetrapaptide) (middle of chain)  (cytosol)
   Genes: SHJ92527.1 or SHJ72940.1 or SHK32599.1 or SHK31216.1

128. myristoyl-1-acylglycerol-3-phosphate O-acyltransferase (rxn10212_c0), EC 2.3.1.51
   Myristoyl-CoA + H+ + 1-tetradecanoyl-sn-glycerol 3-phosphate -> CoA + 1,2-ditetradecanoyl-sn-glycerol 3-phosphate  (cytosol)
   Genes: SHK32800.1

129. Undecaprenyl-diphospho-N-acetylmuramoyl-(N-acetylglucosamine)- (rxn03409_c0), EC 6.3.1.2
   ATP + NH3 + Undecaprenyl-diphospho-N-acetylmuramoyl--N-acetylglucosamine-L-ala-D-glu-meso-2-6-diaminopimeloyl-D-ala-D-ala -> Undecaprenyl-diphospho-N-acetylmuramoyl-(N-acetylglucosamine)-L-alanyl-D-glutaminyl-meso-2,6-diaminopimeloyl-D-alanyl-D-alanine + ADP + Phosphate + H+  (cytosol)
   Genes: SHK50256.1

130. Maltodextrin phosphorylase (maltohexaose) (rxn08942_c0)
   Phosphate + Maltohexaose <-> Glucose-1-phosphate + Maltopentaose  (cytosol)
   Genes: SHJ82367.1

131. Maltodextrin phosphorylase (maltopentaose) (rxn08941_c0)
   Maltopentaose + Phosphate <-> Glucose-1-phosphate + Maltotetraose  (cytosol)
   Genes: SHJ82367.1

132. 1,4-alpha-glucan-branching enzyme (rxn05740_c0)
   Phosphate + Glycogen <-> Glucose-1-phosphate + glycogen(n-1)  (cytosol)
   Genes: SHJ82367.1

133. glycogen synthase (ADPGlc) (rxn08615_c0), EC 2.4.1.21
   glycogen(n-1) + ADPglucose <-> Glycogen + ADP  (cytosol)
   Genes: SHK93022.1

134. 3-hydroxyacyl-[acyl-carrier-protein] dehydratase (n-C14:1) (rxn07977_c0), EC 4.2.1.61
   (R)-3-hydroxy-cis-myristol-7-eoyl-[acyl-carrier protein] <-> trans-3-cis-7-myristoleoyl-[acyl-carrier protein] + H2O  (cytosol)
   Genes: SHK23418.1

135. Acetamide amidohydrolase (rxn00231_c0), EC 3.5.1.4
   Acetamide + H2O -> NH3 + Acetate  (cytosol)
   Genes: SHJ64128.1

136. hydrogen peroxide reductase (thioredoxin) (rxn09296_c0), EC 1.11.1.-
   H2O2 + trdrd -> 2 H2O + trdox  (cytosol)
   Genes: SHJ90330.1

137. myristoyl-lipoteichoic acid synthesis (n=24), linked, N-acetylglucosamine substituted (rxn10308_c0), EC 2.7.8.-
   Myristoyllipoteichoic acid (n=24), linked, unsubstituted + 24 UDP-N-acetylglucosamine <-> Myristoyllipoteichoic acid (n=24), linked, N-acetyl-D-glucosamine + 24 UDP  (cytosol)
   Genes: SHJ56274.1

138. 4-amino-2-methyl-5-phosphomethylpyrimidine synthetase (rxn08131_c0)
   H2O + NAD + AIR <-> NADH + 2 Formate + 4 H+ + 4-Amino-5-phosphomethyl-2-methylpyrimidine  (cytosol)
   Genes: SHL19734.1

139. isotetradecanoyl-lipoteichoic acid synthesis (n=24), linked, N-acetylglucosamine substituted (rxn10312_c0), EC 2.7.8.-
   Isotetradecanoyllipoteichoic acid (n=24), linked, unsubstituted + 24 UDP-N-acetylglucosamine <-> Isotetradecanoyllipoteichoic acid (n=24), linked, N-acetyl-D-glucosamine + 24 UDP  (cytosol)
   Genes: SHJ56274.1

140. polyphosphate kinase (rxn00104_c0), EC 2.7.4.1
   ATP + PPi + H+ <-> ADP + Triphosphate  (cytosol)
   Genes: SHJ55651.1

141. adenylate kinase (Inorganic triphosphate) (rxn10052_c0)
   Triphosphate + AMP <-> ADP + PPi  (cytosol)
   Genes: SHK58594.1

142. fatty-acid--CoA ligase (octadecenoate) (rxn09448_c0)
   octadecenoate + ATP + CoA -> Octadecenoyl-CoA + PPi + AMP  (cytosol)
   Genes: SHK86176.1

143. palmitoyl-1-acylglycerol-3-phosphate O-acyltransferase (rxn10211_c0), EC 2.3.1.51
   Palmitoyl-CoA + 1-hexadecanoyl-sn-glycerol 3-phosphate -> CoA + 1,2-dihexadecanoyl-sn-glycerol 3-phosphate  (cytosol)
   Genes: SHK32800.1

144. Nucleoside triphosphate pyrophosphorylase (dttp) (rxn09014_c0), EC 3.6.1.-
   H2O + TTP -> PPi + 2 H+ + dTMP  (cytosol)
   Genes: SHJ81418.1

145. (S)-2-Aceto-2-hydroxybutanoate pyruvate-lyase (carboxylating) (rxn03194_c0), EC 2.2.1.6
   2-Oxobutyrate + 2-Hydroxyethyl-ThPP <-> TPP + 2-Aceto-2-hydroxybutanoate  (cytosol)
   Genes: (SHL32002.1 or SHL31050.1) and (SHL30958.1 or SHL31954.1 or SHL31000.1)

146. rxn04132 (rxn04132_c0)
   5-Hydroxyisourate + H2O -> CO2 + H+ + (R)-Allantoin  (cytosol)

147. rxn04133 (rxn04133_c0)
   H2O + 5-Hydroxyisourate -> CO2 + H+ + Allantoin  (cytosol)

148. RXN-13329 (rxn23589_c0)
   NH3 + Glyoxalate -> H2O + Iminoglycine  (cytosol)

149. O-Succinylbenzoyl-CoA 1,4-dihydroxy-2-naphthoate-lyase (rxn02898_c0), EC 4.1.3.36
   Succinylbenzoyl-CoA -> CoA + 1-4-Dihydroxy-2-naphthoate  (cytosol)

150. TECA4S (rxn10197_c0)
   30 UDP-N-acetyl-D-galactosamine + H2O + 30 UDP-glucose -> 30 UDP + 30 H+ + 30 UMP + tcam  (cytosol)

151. stearoyl-UDP-glucosyltransferase (monoglucosyl) (rxn10282_c0)
   1,2-Diacyl-sn-glycerol dioctadecanoyl + UDP-glucose -> Monoglucosyl-1,2 distearoylglycerol + UDP  (cytosol)

152. stearoyl-UDP-glucosyltransferase (diglucosyl) (rxn10273_c0)
   UDP-glucose + Monoglucosyl-1,2 distearoylglycerol -> UDP + Diglucosyl-1,2 distearoylglycerol  (cytosol)

153. stearoyl-lipoteichoic acid synthesis (n=24), linked, unsubstituted (rxn10291_c0), EC 2.7.8.12
   24 CDPglycerol + Diglucosyl-1,2 distearoylglycerol -> 24 CMP + 24 H+ + Stearoyllipoteichoic acid (n=24), linked, unsubstituted  (cytosol)

154. stearoyl-lipoteichoic acid synthesis (n=24), linked, N-acetylglucosamine substituted (rxn10309_c0), EC 2.7.8.-
   Stearoyllipoteichoic acid (n=24), linked, unsubstituted + 24 UDP-N-acetylglucosamine <-> Stearoyllipoteichoic acid (n=24), linked, N-acetyl-D-glucosamine + 24 UDP  (cytosol)
   Genes: SHJ56274.1

155. stearoyl-lipoteichoic acid synthesis (n=24), linked, glucose substituted (rxn10300_c0), EC 2.4.1.52
   24 UDP-glucose + Stearoyllipoteichoic acid (n=24), linked, unsubstituted -> 24 UDP + Stearoyllipoteichoic acid (n=24), linked, glucose substituted  (cytosol)

156. diacylglycerol kinase (n-C18:0) (rxn08299_c0), EC 2.7.1.107
   ATP + 1,2-Diacyl-sn-glycerol dioctadecanoyl -> ADP + 1,2-dioctadecanoyl-sn-glycerol 3-phosphate  (cytosol)

157. Adenosine 3',5'-bisphosphate 3'-phosphohydrolase (rxn00137_c0), EC 3.1.3.7
   H2O + Adenosine 3-5-bisphosphate -> Phosphate + AMP  (cytosol)

158. CDP-glycerol:poly(glycerophosphate) glycerophosphotransferase (rxn10192_c0), EC 2.7.8.12
   45 CDPglycerol + N-Acetyl-beta-D-mannosaminyl-1,4-N-acetyl-D- glucosaminyldiphosphoundecaprenol -> 45 CMP + 45 H+ + Prenol-45n teichoic acid  (cytosol)

159. Poly(glycerol-phosphate) alpha-glucosyltransferase (rxn10193_c0), EC 2.4.1.52
   Prenol-45n teichoic acid + 45 UDP-glucose -> 45 UDP + Prenol-45n teichoic acid-glucose substituted  (cytosol)

160. CYSTATHIONASE-RXN (rxn19346_c0)
   H2O + (2R)-2-azaniumyl-4-{[(2R)-2-azaniumyl-2-carboxylatoethyl]sulfanyl}butanoate -> L-Cysteine + L-Homoserine  (cytosol)

161. uridine phosphorylase (rxn11285_c0)
   Phosphate + Deoxyuridine -> Uracil + Ribose 1-phosphate  (cytosol)

162. RXN-7678 (rxn30917_c0)
   Chlorophyll b + NADP -> 7(1)-Hydroxychlorophyll a + NADPH + O2  (cytosol)

163. rxn47493_c0
   NH3 + phosphoribulosylformimino-AICAR-phosphate -> H2O + H+ + D-erythro-imidazol-glycerol-phosphate + AICAR  (cytosol)

164. biotin-carboxyl-carrier-protein:carbon-dioxide ligase (ADP-forming) (rxn06672_c0), EC 6.3.4.14
   H2CO3 + Holo-[carboxylase] + ATP -> Carboxybiotin-carboxyl-carrier protein + ADP + Phosphate + H+  (cytosol)
   Genes: SHK23462.1 and SHJ55886.1 and SHK23380.1

165. Acetyl-CoA:carbon-dioxide ligase (ADP-forming) (rxn06673_c0), EC 6.4.1.2
   Acetyl-CoA + Carboxybiotin-carboxyl-carrier protein -> Malonyl-CoA + Holo-[carboxylase]  (cytosol)
   Genes: SHK23301.1 and SHK23337.1

166. quinone reductase (rxn08976_c0), EC 1.6.5.2, 1.6.5.3
   2-Demethylmenaquinone 8 + NADH + H+ -> 2-Demethylmenaquinol 8 + NAD  (cytosol)
   Genes: SHJ55198.1

167. fumarate reductase (rxn08528_c0), EC 1.3.99.1
   Fumarate + 2-Demethylmenaquinol 8 -> Succinate + 2-Demethylmenaquinone 8  (cytosol)

Genes: SHK86176.1, SHK80684.1, SHJ66357.1, SHL00784.1, SHL17314.1, SHL39836.1, SHK15770.1, SHK35665.1, SHK32506.1, SHJ66011.1, SHJ81450.1, SHJ89031.1, SHK65399.1, SHJ53821.1, SHK00448.1, SHL18902.1, SHK04430.1, SHL10080.1, SHJ92332.1, SHJ65966.1, SHK32465.1, SHJ66322.1, SHL05791.1, SHJ58895.1, SHK68826.1, SHJ79977.1, SHJ74381.1, SHK36606.1, SHK83518.1, SHL00699.1, SHK32800.1, SHK93907.1, SHK23418.1, SHJ57659.1, SHJ92527.1, SHJ72940.1, SHK32599.1, SHK31216.1, SHJ82367.1, SHK36562.1, SHK23462.1, SHJ55886.1, SHK23380.1, SHJ55198.1, SHK15884.1, SHJ74970.1, SHJ56274.1, SHK23538.1, SHK59517.1, SHK50592.1, SHK68207.1, SHK20686.1, SHJ87819.1, SHK10519.1, SHK50256.1, SHK23301.1, SHK23337.1, SHL10162.1, SHK54286.1, SHK54242.1, SHJ66435.1, SHL24025.1, SHJ80014.1, SHJ58395.1, SHK58341.1, SHK24489.1, SHJ58446.1, SHK93022.1, SHL54777.1, SHK62581.1, SHL58720.1, SHK54862.1, SHJ56049.1, SHL27126.1, SHK18569.1, SHK09343.1, SHJ87906.1, SHK27538.1, SHL17351.1, SHK11966.1, SHK54899.1, SHK59315.1, SHL07133.1, SHK58717.1, SHK58804.1, SHK80731.1, SHK26497.1, SHK58928.1, SHJ73528.1, SHJ73645.1, SHK58465.1, SHK57968.1, SHK12404.1, SHK59170.1, SHL17925.1, SHJ73563.1, SHK59276.1, SHK59444.1, SHK58005.1, SHK59413.1, SHK12573.1, SHK11750.1, SHJ67305.1, SHK59058.1, SHL20416.1, SHJ73816.1, SHK59346.1, SHK58965.1, SHK20025.1, SHK58672.1, SHK38769.1, SHK59377.1, SHK82807.1, SHJ79369.1, SHK59208.1, SHK48142.1, SHL38016.1, SHK59097.1, SHL47125.1, SHL27076.1, SHK58843.1, SHJ64230.1, SHK58891.1, SHL17276.1, SHK54172.1, SHL19604.1, SHK24149.1, SHK58759.1, SHK58304.1, SHK58380.1, SHJ80449.1, SHJ82109.1, SHK54208.1, SHL19573.1, SHK58414.1, SHK59241.1, SHJ67614.1, SHK59131.1, SHL07206.1, SHK59021.1, SHJ55651.1, SHK81366.1, SHJ80318.1, SHL42500.1, SHJ80709.1, SHK06448.1, SHK23178.1, SHK82038.1, SHK81925.1, SHK23501.1, SHK05848.1, SHJ58543.1, SHK45238.1, SHK45362.1, SHK45195.1, SHK45321.1, SHK03826.1, SHK77424.1, SHK58594.1, SHJ64128.1, SHJ90330.1, SHL19734.1, SHJ81418.1, SHL32002.1, SHL31050.1, SHL30958.1, SHL31954.1, SHL31000.1, SHL03465.1